glycerol-3-phosphate to fumarate electron transfer in an organism or community that the file does not name
Subsystem of protein (wtscott31/megasphaera-mjr8396c-gem), a genome-scale metabolic model of an organism or community that the file does not name. It holds 7 reactions and 1 gene.

1. fumarate reductase (rxn08527_c0), EC 1.3.5.1
   Fumarate + Menaquinol 8 -> Succinate + Menaquinone 8  (cytosol)
   Genes: WP_038444315.1

2. fumarate reductase complex (i.e. FRD, involved in anaerobic respiration, repressed in aerobic respiration) (rxn09272_c0), EC 1.3.5.1
   Succinate + Ubiquinone-8 -> Fumarate + Ubiquinol-8  (cytosol)
   Genes: WP_038444315.1

3. fumarate reductase (rxn08528_c0), EC 1.3.5.1
   Fumarate + 2-Demethylmenaquinol 8 -> Succinate + 2-Demethylmenaquinone 8  (cytosol)
   Genes: WP_038444315.1

4. Succinic dehydrogenase (rxn09417_c0), EC 1.3.5.1
   Succinate + Ubiquinone-6 -> Fumarate + Ubiquinol-6  (cytosol)
   Genes: WP_038444315.1

5. fumarate reductase (rxn10619_c0), EC 1.3.5.1
   Fumarate + Menaquinol6 -> Succinate + Menaquinone6  (cytosol)
   Genes: WP_038444315.1

6. succinate dehydrogenase (menaquinol 7:0 proton) (rxn13706_c0), EC 1.3.5.1
   Fumarate [cytosol] + mql7 [extracellular space] <-> Succinate [cytosol] + Menaquinone 7 [extracellular space]
   Genes: WP_038444315.1

7. succinate dehydrogenase (methylmenaquinol 7: 0proton) (rxn13707_c0), EC 1.3.5.1
   Fumarate [cytosol] + methymenaquinol 7 [extracellular space] -> Succinate [cytosol] + methylmenaquinone 7 [extracellular space]
   Genes: WP_038444315.1